One subsystem of C2M11 (sirno/niche_expansion_data), a genome-scale metabolic model of an organism or community that the file does not name: 3 reactions and 2 genes.
The model file names no subsystems; reactions are grouped by the subsystem or pathway that their identifiers have in BiGG, VMH, KEGG or MetaCyc, so a group may be only a fragment of its pathway.

1. Acetyl-CoA synthase (propionate), EC 6.2.1.17
   ATP + CoA + Propionate (n-C3:0) -> AMP + Propanoyl-CoA + Diphosphate  (cytosol)
   Genes: SEED_fig_6666666_304725_peg_3108

2. Propionyl-CoA carboxylase, EC 6.4.1.3
   ATP + Bicarbonate + Propanoyl-CoA -> ADP + H+ + (S)-Methylmalonyl-CoA + Phosphate  (cytosol)

3. (S)-Methylmalonate semialdehyde:NAD+ oxidoreductase (CoA-propanoylating), EC 1.2.1.27
   CoA + NAD+ + (S)-Methylmalonate semialdehyde -> CO2 + NADH + Propanoyl-CoA  (cytosol)
   Genes: SEED_fig_6666666_304725_peg_104

Subsystem: Propanoate metabolism